Model Exported from COBRA Toolbox (emilpaulitz/PCM): Glutathione metabolism
Organism: an organism or community that the file does not name
8 reactions and 8 genes.

reaction | equation | compartment | EC | gene rule | PMID
R00267: Isocitrate:NADP+ oxidoreductase (decarboxylating) | NADP+ + Isocitrate <-> NADPH + CO2, carbon dioxide + alpha-Ketoglutarate, 2-Oxoglutarate | chloroplast | 1.1.1.42 | lcl_OU466862.2_prot_CAH2072751.1_2879 | -
R00115: glutathione:NADP+ oxidoreductase | NADPH + H+, proton + Glutathione disulfide -> NADP+ + 2 Glutathione | chloroplast | 1.8.1.7 | TAV2_LOCUS15871 or lcl_OU466861.1_prot_CAH2064123.1_682 | -
R00274: glutathione:hydrogen-peroxide oxidoreductase | Hydrogen peroxide + 2 Glutathione -> 2 H2O, water + Glutathione disulfide | chloroplast | 1.11.1.9 | At4g31870 | -
R00899: L-cysteinylglycine dipeptidase | H2O, water + Cys-Gly -> Glycine + Cysteine | chloroplast | 3.4.11.1, 3.4.11.2, 3.4.11.23, 3.4.13.- | At4g30910 or At4g30920 | -
R00497: gamma-L-glutamyl-L-cysteine:glycine ligase (ADP-forming) | Adenosine 5-triphosphate + Glycine + gamma-L-Glutamyl-L-cysteine -> Adenosine 5-diphosphate + Orthophosphate + Glutathione + 2 H+, proton | chloroplast | 6.3.2.3 | At5g27380 | -
R01108: glutathione:dehydroascorbate oxidoreductase | 2 Glutathione + Dehydroascorbate -> Ascorbate + Glutathione disulfide | chloroplast | 1.8.5.1 | At5g16710 | -
R00494: glutathione gamma-glutamylaminopeptidase | H2O, water + Glutathione -> Glutamate + Cys-Gly | chloroplast | 3.4.19.13 | unknown gene | -
R00894: L-glutamate:L-cysteine gamma-ligase (ADP-forming) | Adenosine 5-triphosphate + Glutamate + Cysteine -> Adenosine 5-diphosphate + Orthophosphate + gamma-L-Glutamyl-L-cysteine | chloroplast | 6.3.2.2 | - | -